# Nitrogen metabolism - Lacticaseibacillus rhamnosus ATCC 8530
KEGG pathway lra00910
Organism: Lacticaseibacillus rhamnosus ATCC 8530 (Prokaryotes > Bacteria > Bacilli > Lacticaseibacillus)
Genes are placed on KEGG's reference pathway by orthology. The organism may not use every step.
Class: Metabolism > Energy metabolism

The biological process of the nitrogen cycle is a complex interplay among different microorganisms catalyzing different reactions, where nitrogen is found in various oxidation states ranging from +5 in nitrate to -3 in ammonia. The core nitrogen cycle involves four reduction pathways and two oxidation pathways. Nitrogen fixation is the process of reducing atmospheric molecular nitrogen to ammonia, a biologically useful reduced form incorporated into amino acids and other vital compounds. The ability of fixing atmospheric nitrogen by the nitrogenase enzyme complex is present in restricted prokaryotes (diazotrophs). The other reduction pathways are assimilatory nitrate reduction and dissimilatory nitrate reduction both for conversion to ammonia, and denitrification. Denitrification is a respiration in which nitrate or nitrite is reduced as a terminal electron acceptor under low oxygen or anoxic conditions, producing gaseous nitrogen compounds (N2, NO and N2O) to the atmosphere. The two oxidation pathways are nitrification and anaerobic ammonium oxidation (anammox). Nitrification is the oxidation of ammonia (NH3) with oxygen into nitrite followed by the oxidation of nitrite into nitrate. The first step is performed by ammonia-oxidizing microorganisms (e.g., Nitrosomonas and Nitrosococcus) and the second step by nitrite-oxidizing microorganisms (e.g., Nitrobacter). Anammox is a biochemical process of oxidizing ammonium (NH4+) into dinitrogen gas (N2) using nitrite as an electron acceptor. It occurs in the anammoxosome, a membrane bound compartment inside the cytoplasm, of anammox bacteria (e.g., Planctomycetes).

Reactions
Ammonia => L-Glutamine. ATP + L-Glutamate + Ammonia <=> ADP + Orthophosphate + L-Glutamine (R00253, EC 6.3.1.2). Catalysed by glutamine synthetase: glnA (LRHK_1668), LRHK_543.
L-Glutamate <=> Ammonia. L-Glutamate + NADP+ + H2O <=> 2-Oxoglutarate + Ammonia + NADPH + H+ (R00248, EC 1.4.1.13, 1.4.1.4). Catalysed by glutamate dehydrogenase (NADP+): LRHK_604; glutamate synthase (NADPH) large chain: gltB (LRHK_2556); glutamate synthase (NADPH) small chain: gltD (LRHK_2555).
L-Glutamine => L-Glutamate. 2 L-Glutamate + NADP+ <=> L-Glutamine + 2-Oxoglutarate + NADPH + H+ (R00114, EC 1.4.1.13). Catalysed by glutamate synthase (NADPH) large chain: gltB; glutamate synthase (NADPH) small chain: gltD.
CO2 => HCO3-. HCO3- + H+ <=> CO2 + H2O (R10092, EC 4.2.1.1). Catalysed by carbonic anhydrase: LRHK_621.
